One subsystem of lane121s003968_megahit (franciscozorrilla/soil_auxo), a genome-scale metabolic model of an organism or community that the file does not name: 4 reactions and 10 genes.
The model file names no subsystems; reactions are grouped by the subsystem or pathway that their identifiers have in BiGG, VMH, KEGG or MetaCyc, so a group may be only a fragment of its pathway.

reaction | equation | compartment | EC | gene rule | PMID
Fatty acid biosynthesis (n-C14:1) | Dodecanoyl-ACP (n-C12:0ACP) + 2 H+ + Malonyl-[acyl-carrier protein] + NADPH => Acyl carrier protein + CO2 + H2O + NADP+ + Cis-tetradec-7-enoyl-[acyl-carrier protein] (n-C14:1) | cytosol | - | k141_114_flag_0_multi_271_9910_len_363351_183 or (k141_114_flag_0_multi_271_9910_len_363351_183 and k141_172_flag_0_multi_280_9733_len_876979_807) | -
B-ketoacyl synthetase (octadecanoate) | Acetyl-CoA + 23 H+ + 8 Malonyl CoA + 16 NADPH => 8 CO2 + 9 CoA + 7 H2O + 16 NADP+ + Octadecanoate (n-C18:0) | cytosol | 2.3.1.41 | (k141_114_flag_0_multi_271_9910_len_363351_372 and k141_146_flag_0_multi_290_9836_len_423401_157 and k141_148_flag_0_multi_266_9895_len_303459_224 and k141_172_flag_0_multi_280_9733_len_876979_501 and k141_172_flag_0_multi_280_9733_len_876979_502) or (k141_114_flag_0_multi_271_9910_len_363351_329 and k141_114_flag_0_multi_271_9910_len_363351_372 and k141_114_flag_0_multi_271_9910_len_363351_373 and k141_172_flag_0_multi_280_9733_len_876979_501 and k141_172_flag_0_multi_280_9733_len_876979_502 and k141_186_flag_0_multi_248_6246_len_680898_255) | -
B-ketoacyl synthetase (n-C18:1) | Acetyl-CoA + 22 H+ + 8 Malonyl CoA + 15 NADPH => 8 CO2 + 9 CoA + 7 H2O + 15 NADP+ + Octadecenoate (n-C18:1) | cytosol | - | (k141_114_flag_0_multi_271_9910_len_363351_372 and k141_146_flag_0_multi_290_9836_len_423401_157 and k141_148_flag_0_multi_266_9895_len_303459_224 and k141_172_flag_0_multi_280_9733_len_876979_501 and k141_172_flag_0_multi_280_9733_len_876979_502) or (k141_114_flag_0_multi_271_9910_len_363351_329 and k141_114_flag_0_multi_271_9910_len_363351_372 and k141_114_flag_0_multi_271_9910_len_363351_373 and k141_172_flag_0_multi_280_9733_len_876979_501 and k141_172_flag_0_multi_280_9733_len_876979_502 and k141_186_flag_0_multi_248_6246_len_680898_255) | -
B-ketoacyl synthetase (n-C16:1) | Acetyl-CoA + 19 H+ + 7 Malonyl CoA + 13 NADPH => 7 CO2 + 8 CoA + 6 H2O + Hexadecenoate (n-C16:1) + 13 NADP+ | cytosol | - | (k141_114_flag_0_multi_271_9910_len_363351_372 and k141_146_flag_0_multi_290_9836_len_423401_157 and k141_148_flag_0_multi_266_9895_len_303459_224 and k141_172_flag_0_multi_280_9733_len_876979_501 and k141_172_flag_0_multi_280_9733_len_876979_502) or (k141_114_flag_0_multi_271_9910_len_363351_329 and k141_114_flag_0_multi_271_9910_len_363351_372 and k141_114_flag_0_multi_271_9910_len_363351_373 and k141_172_flag_0_multi_280_9733_len_876979_501 and k141_172_flag_0_multi_280_9733_len_876979_502 and k141_186_flag_0_multi_248_6246_len_680898_255) | -

Genes: k141_114_flag_0_multi_271_9910_len_363351_183, k141_172_flag_0_multi_280_9733_len_876979_807, k141_114_flag_0_multi_271_9910_len_363351_372, k141_146_flag_0_multi_290_9836_len_423401_157, k141_148_flag_0_multi_266_9895_len_303459_224, k141_172_flag_0_multi_280_9733_len_876979_501, k141_172_flag_0_multi_280_9733_len_876979_502, k141_114_flag_0_multi_271_9910_len_363351_329, k141_114_flag_0_multi_271_9910_len_363351_373, k141_186_flag_0_multi_248_6246_len_680898_255

Subsystem: Fatty acid synthesis